No description (dengxiao01/model_contorl): genome-scale metabolic model of Bacillus cereus ATCC 14579
File rhea_BACCR.COBRA-sbml3.xml in the GitHub repository dengxiao01/model_contorl.
Description: No description
Organism: Bacillus cereus (strain ATCC 14579 / DSM 31 / JCM 2152 / NBRC 15305 / NCIMB 9373 / NRRL B-3711) (Strain: ATCC 14579 / DSM 31 / JCM 2152 / NBRC 15305 / NCIMB 9373 / NRRL B-3711)
Lineage: Bacteria, Firmicutes, Bacilli, Bacillales, Bacillaceae, Bacillus, Bacillus cereus group

The model has 323 reactions, 525 metabolites and 347 genes. Metabolites by compartment: generic compartment 1 525.
The model file names no subsystems; reactions are grouped by the subsystem or pathway that their identifiers have in BiGG, VMH, KEGG or MetaCyc, so a group may be only a fragment of its pathway.

Subsystems (reactions, genes):
- Reactions with no subsystem: 119, 130
- Cofactor and Prosthetic Group Biosynthesis: 24, 28
- Nucleotide Salvage Pathway: 19, 16
- Arginine and proline metabolism: 16, 19
- Histidine metabolism: 12, 14
- Purine and Pyrimidine Biosynthesis: 12, 12
- Cell Envelope Biosynthesis: 8, 10
- Tyrosine, Tryptophan, and Phenylalanine Metabolism: 6, 7
- Alternate Carbon Metabolism: 5, 4
- Amino acids and related molecules: 4, 4
- Glycolysis / Gluconeogenesis: 4, 6
- Tryptophan metabolism: 3, 2
- Biosynthesis of steroids: 3, 3
- Peptidoglycan biosynthesis: 3, 7
- heme b biosynthesis IV (Gram-positive bacteria): 3, 3
- Cysteine and methionine metabolism: 3, 3
- Folate Metabolism: 3, 2
- Nitrogen metabolism: 3, 2
- Threonine and Lysine Metabolism: 2, 2
- Citric Acid Cycle: 2, 2
- Amino acid metabolism: Proline and Arginine metabolism: 2, 2
- aminophosphonate metabolism: 2, 2
- Phenylalanine, tyrosine and tryptophan biosynthesis: 2, 2
- Glycine and Serine Metabolism: 2, 2
- Lysine biosynthesis: 2, 2
- Pentose phosphate pathway: 2, 3
- Thiamine metabolism: 2, 2
- Valine, leucine, and isoleucine metabolism: 2, 3
- Methionine Metabolism: 2, 2
- Glycine, serine and threonine metabolism: 2, 3
- Nucleotides: 2, 2
- Purine metabolism: 2, 2
- Glutamate metabolism: 1, 5
- Methylglyoxal Metabolism: 1, 1
- Glycolysis/Gluconeogenesis/Entner-Doudoroff pathway: 1, 2
- Anaplerotic Reactions: 1, 1
- Amino Acid Metabolism: 1, 1
- Alternate Carbon and Nitrogen source, D Amino acids Metabolism: 1, 1
- Cofactor biosynthesis: Thiamine (B1): 1, 1
- S-methyl-5'-thioadenosine degradation III: 1, 1
- thiamine diphosphate biosynthesis I (E. coli): 1, 1
- guanylyl molybdenum cofactor biosynthesis: 1, 1
- 2,4-dinitrotoluene degradation: 1, 1
- molybdenum cofactor biosynthesis: 1, 1
- CDP-diacylglycerol biosynthesis III: 1, 2
- bacillithiol biosynthesis: 1, 2
- anhydromuropeptides recycling II: 1, 1
- Glutathione metabolism: 1, 1
- Starch and sucrose metabolism: 1, 1
- Oxidative Phosphorylation: 1, 2
- S-adenosyl-L-methionine cycle I: 1, 1
- Calvin-Benson-Bassham cycle: 1, 1
- D-Glutamine and D-glutamate metabolism: 1, 1
- Amino acid metabolism: Lysine biosynthesis: 1, 1
- trans-3-hydroxy-L-proline degradation: 1, 1
- ribose phosphorylation: 1, 1
- Amino sugar and nucleotide sugar metabolism: 1, 1
- pyridoxal 5'-phosphate biosynthesis II: 1, 2
- Glycerolipid metabolism: 1, 1
- Biomass and maintenance functions: 1, 9
- 5'-deoxyadenosine degradation I: 1, 1
- Pantothenate and CoA biosynthesis: 1, 2
- Riboflavin metabolism: 1, 1
- Inositol Metabolism: 1, 1
- NAD Metabolism: 1, 1
- TCA cycle;CO2 fixation: 1, 1
- Methionine metabolism;Urea cycle and metabolism of amino groups: 1, 2
- Cofactor and Prosthetic Group Biosynthesis, Pantothenate and CoA Biosynthesis: 1, 1
- Valine, leucine and isoleucine degradation: 1, 1
- ROS Detoxification: 1, 2
- 5'-deoxyadenosine degradation II: 1, 1
- Methionine and cysteine metabolism: 1, 1
- Pyruvate metabolism: 1, 1
- Alanine and Aspartate Metabolism: 1, 1
- Butanoate metabolism: 1, 1
- Nucleotide Metabolism: 1, 1
- Glycerophospholipid metabolism: 1, 1